Lactobacillus rhamnosus strain GR-1 (Tjmoutinho/Lactobacillus): Histidine metabolism
Organism: Lacticaseibacillus rhamnosus
15 reactions and 20 genes.
The model file names no subsystems; reactions are grouped by the subsystem or pathway that their identifiers have in BiGG, VMH, KEGG or MetaCyc, so a group may be only a fragment of its pathway.

1. 5-Amino-2-oxopentanoate:2-oxoglutarate aminotransferase, EC 2.6.1.9
   2-Oxoglutarate + L-histidinol-phosphate ⇌ L-Glutamate + imidazole acetol-phosphate  (cytosol)
   Genes: 47715_._331_._peg_._2609 or 47715_._331_._peg_._2621

2. N-Formyl-L-glutamate amidohydrolase, EC 3.5.1.68
   H2O + N-Formyl-L-glutamate ⇌ L-Glutamate + Formate  (cytosol)
   Genes: 47715_._331_._peg_._643

3. N-Formimino-L-glutamate formiminohydrolase, EC 3.5.3.8
   L-Glutamate + Formamide → H2O + N-Formimino-L-glutamate  (cytosol)
   Genes: 47715_._331_._peg_._1381 or 47715_._331_._peg_._211 or 47715_._331_._peg_._2513 or 47715_._331_._peg_._621 or 47715_._331_._peg_._864

4. 5-Formiminotetrahydrofolate:L-glutamate N-formiminotransferase, EC 2.1.2.5
   L-Glutamate + 5-Formiminotetrahydrofolate ⇌ Tetrahydrofolate + N-Formimino-L-glutamate  (cytosol)
   Genes: 47715_._331_._peg_._722

5. N-Formyl-L-aspartate amidohydrolase, EC 3.5.1.15, 3.5.1.8
   H2O + N-Formyl-L-aspartate ⇌ L-Aspartate + Formate  (cytosol)
   Genes: 47715_._331_._peg_._2245

6. 1-(5-phospho-D-ribosyl)-ATP:diphosphate phospho-alpha-D-ribosyl-transferase, EC 2.4.2.17
   ATP + PRPP → PPi + H+ + Phosphoribosyl-ATP  (cytosol)
   Genes: 47715_._331_._peg_._2620

7. Phosphoribosyl-ATP pyrophosphohydrolase, EC 3.6.1.31
   H2O + Phosphoribosyl-ATP → PPi + 2 H+ + Phosphoribosyl-AMP  (cytosol)
   Genes: (47715_._331_._peg_._2610 or 47715_._331_._peg_._2611) and 47715_._331_._peg_._2611

8. 1-(5-phospho-D-ribosyl)-AMP 1,6-hydrolase, EC 3.5.4.19
   H2O + Phosphoribosyl-AMP ⇌ phosphoribosylformiminoaicar-phosphate  (cytosol)
   Genes: (47715_._331_._peg_._2610 or 47715_._331_._peg_._2611) and 47715_._331_._peg_._2611

9. N-(5'-Phospho-D-ribosylformimino)-5-amino-1- (5''-phospho-D-ribosyl)-4-imidazolecarboxamide ketol-isomerase, EC 5.3.1.16
   H+ + phosphoribosylformiminoaicar-phosphate ⇌ phosphoribulosylformimino-AICAR-phosphate  (cytosol)
   Genes: 47715_._331_._peg_._2613

10. Imidazole-glycerol-3-phosphate synthase, EC 2.4.2.-, 4.1.3.-, 4.3.2.10
   L-Glutamine + phosphoribulosylformimino-AICAR-phosphate → L-Glutamate + 2 H+ + D-erythro-imidazol-glycerol-phosphate + AICAR  (cytosol)
   Genes: 47715_._331_._peg_._2612

11. D-erythro-1-(Imidazol-4-yl)glycerol 3-phosphate hydro-lyase, EC 4.2.1.19
   D-erythro-imidazol-glycerol-phosphate → H2O + imidazole acetol-phosphate  (cytosol)
   Genes: 47715_._331_._peg_._2615

12. L-Histidinol-phosphate phosphohydrolase, EC 3.1.3.15
   H2O + L-histidinol-phosphate → Phosphate + L-Histidinol  (cytosol)
   Genes: 47715_._331_._peg_._1814

13. L-Histidinol:NAD+ oxidoreductase, EC 1.1.1.23
   NAD + L-Histidinol ⇌ NADH + H+ + L-Histidinal  (cytosol)
   Genes: (47715_._331_._peg_._2617 or 47715_._331_._peg_._2618) or (47715_._331_._peg_._2617 or 47715_._331_._peg_._2618)

14. L-Histidinal:NAD+ oxidoreductase, EC 1.1.1.23
   H2O + NAD + L-Histidinal → NADH + 2 H+ + L-Histidine  (cytosol)
   Genes: (47715_._331_._peg_._2617 or 47715_._331_._peg_._2618) or (47715_._331_._peg_._2617 or 47715_._331_._peg_._2618)

15. beta-Alanyl-N(pai)-methyl-L-histidine hydrolase, EC 3.4.13.20, 3.4.13.5
   H2O + Anserine ⇌ beta-Alanine + 1-Methylhistidine  (cytosol)
   Genes: 47715_._331_._peg_._2847

Genes: 47715_._331_._peg_._2609, 47715_._331_._peg_._2621, 47715_._331_._peg_._2620, 47715_._331_._peg_._1814, 47715_._331_._peg_._2617, 47715_._331_._peg_._2618, 47715_._331_._peg_._643, 47715_._331_._peg_._2610, 47715_._331_._peg_._2611, 47715_._331_._peg_._2847, 47715_._331_._peg_._2613, 47715_._331_._peg_._2245, 47715_._331_._peg_._2612, 47715_._331_._peg_._1381, 47715_._331_._peg_._211, 47715_._331_._peg_._2513, 47715_._331_._peg_._621, 47715_._331_._peg_._864, 47715_._331_._peg_._2615, 47715_._331_._peg_._722